Inorganic Ion Transport and Metabolism in an organism or community that the file does not name
Subsystem of 123 (SBRG/bigg_models), a genome-scale metabolic model of an organism or community that the file does not name. It holds 118 reactions and 77 genes.

1. Silver transport out via proton antiport
   H+ [extracellular] + silver [cytosol] => silver [extracellular] + H+ [cytosol]
   Genes: EC55989_0563 and EC55989_0564 and EC55989_0565 and EC55989_0566

2. Aerobactin reductase
   FADH2 + 2 Aerobactin => 2 aerobactin minus Fe3 + 2 Fe2+ + FAD + 2 H+  (cytosol)

3. Aerobactin secretion (to periplasm)
   aerobactin minus Fe3 [cytosol] + H+ [periplasm] => H+ [cytosol] + aerobactin minus Fe3 [periplasm]

4. Iron (Fe+2) transport out via proton antiport (periplasm)
   H+ [periplasm] + Fe2+ [cytosol] => Fe2+ [periplasm] + H+ [cytosol]
   Genes: EC55989_4393

5. Iron (II) transport via ABC system (periplasm)
   ATP [cytosol] + H2O [cytosol] + Fe2+ [periplasm] => Phosphate [cytosol] + Fe2+ [cytosol] + H+ [cytosol] + ADP [cytosol]
   Genes: EC55989_3817

6. Iron (II) transport in via proton symport (periplasm)
   H+ [periplasm] + Fe2+ [periplasm] => H+ [cytosol] + Fe2+ [cytosol]
   Genes: EC55989_2687

7. Iron (+2) transport in via permease (no H+)
   Fe2+ [periplasm] => Fe2+ [cytosol]
   Genes: EC55989_3455

8. Ferroxidase, EC 1.16.3.1
   4 H+ + 4 Fe2+ + O2 => 4 Fe3+ + 2 H2O  (periplasm)
   Genes: EC55989_0116

9. Iron (III) transport via ABC system (periplasm to cytoplasm), EC 3.6.3.30
   ATP [cytosol] + H2O [cytosol] + Fe3+ [periplasm] => Phosphate [cytosol] + Fe3+ [cytosol] + ADP [cytosol] + H+ [cytosol]

10. Aerobactin reductase
   Reduced FMN + 2 Aerobactin => 2 aerobactin minus Fe3 + FMN + 2 H+ + 2 Fe2+  (cytosol)

11. Aerobactin reductase
   Reduced riboflavin + 2 Aerobactin => 2 Fe2+ + 2 aerobactin minus Fe3 + Riboflavin + 2 H+  (cytosol)

12. Aerobactin Fe-loading reaction (spontaneous)
   aerobactin minus Fe3 + Fe3+ => Aerobactin  (extracellular)
   Genes: none (spontaneous)

13. Calcium (Ca+2) transport out via proton antiport (periplasm)
   Calcium [cytosol] + H+ [periplasm] => Calcium [periplasm] + H+ [cytosol]
   Genes: EC55989_1314

14. Calcium / sodium antiporter (1:1)
   Sodium [periplasm] + Calcium [cytosol] <=> Sodium [cytosol] + Calcium [periplasm]
   Genes: EC55989_3614

15. Chloride transport out via proton antiport (2:1) (periplasm)
   2 Chloride [periplasm] + H+ [cytosol] => H+ [periplasm] + 2 Chloride [cytosol]
   Genes: EC55989_0149 or EC55989_1757

16. Coprogen(Fe(III)) reductase
   FADH2 + 2 coprogen => 2 coprogen unloaded (no Fe(III)) + 2 H+ + 2 Fe2+ + FAD  (cytosol)

17. Coprogen unloaded secretion
   H+ [periplasm] + coprogen unloaded (no Fe(III)) [cytosol] => H+ [cytosol] + coprogen unloaded (no Fe(III)) [periplasm]

18. Coprogen unloaded secretion (extracellular)
   H+ [periplasm] + coprogen unloaded (no Fe(III)) [periplasm] => coprogen unloaded (no Fe(III)) [extracellular] + H+ [cytosol]

19. Coprogen Fe-loading reaction (spontaneaous)
   coprogen unloaded (no Fe(III)) + Fe3+ => coprogen  (extracellular)
   Genes: none (spontaneous)

20. Coprogen(Fe(III)) reductase
   2 coprogen + Reduced FMN => FMN + 2 Fe2+ + 2 coprogen unloaded (no Fe(III)) + 2 H+  (cytosol)

21. Coprogen(Fe(III)) reductase
   Reduced riboflavin + 2 coprogen => 2 coprogen unloaded (no Fe(III)) + 2 H+ + Riboflavin + 2 Fe2+  (cytosol)

22. Copper (Cu +1) ABC transporter (periplasm), EC 3.6.3.54
   ATP [cytosol] + Cu+ [cytosol] + H2O [cytosol] => Phosphate [cytosol] + Cu+ [periplasm] + ADP [cytosol] + H+ [cytosol]
   Genes: EC55989_0497

23. Cuprous Oxidase (Cu+1), EC 1.16.3
   O2 + 4 H+ + 4 Cu+ => 4 Cu2+ + 2 H2O  (periplasm)
   Genes: EC55989_0116

24. Copper transport in via permease (no H+)
   Cu2+ [periplasm] => Cu2+ [cytosol]
   Genes: EC55989_3455

25. Copper (Cu+2) ABC transporter (periplasm), EC 3.6.3, 3.6.3.4
   H2O [cytosol] + Cu2+ [cytosol] + ATP [cytosol] => Cu2+ [periplasm] + ADP [cytosol] + H+ [cytosol] + Phosphate [cytosol]
   Genes: EC55989_3877

26. Cyanide sulfurtransferase (periplasmic), EC 2.8.1.1
   Hydrogen cyanide + Thiosulfate => Thiocyanate + H+ + Sulfite  (periplasm)
   Genes: EC55989_1471

27. FMNH2-dependent monooxygenase, EC 1.14.14.5
   Reduced FMN + O2 + Isethionic acid => Glycolaldehyde + Sulfite + H+ + FMN + H2O  (cytosol)
   Genes: EC55989_0984

28. FMNH2-dependent monooxygenase (methanesulfonate), EC 1.14.14.34, 1.14.14.5, 1.14.14.
   Reduced FMN + methanesulfonate + O2 => FMN + Sulfite + H+ + Formaldehyde + H2O  (cytosol)
   Genes: EC55989_0984

29. FMNH2-dependent monooxygenase (ethanesulfonate)
   Reduced FMN + O2 + ethanesulfonate => H2O + Acetaldehyde + Sulfite + FMN + H+  (cytosol)
   Genes: EC55989_0984

30. FMNH2-dependent monooxygenase (butanesulfonate), EC 1.14.14.5
   Reduced FMN + butanesulfonate + O2 => FMN + Butanal + Sulfite + H+ + H2O  (cytosol)
   Genes: EC55989_0984

31. FMNH2-dependent monooxygenase (sulfoacetate)
   sulfoacetate + O2 + Reduced FMN => Glyoxylate + Sulfite + FMN + H+ + H2O  (cytosol)
   Genes: EC55989_0984

32. Iron transport from ferric-dicitrate via ABC system (periplasm)
   ATP [cytosol] + Fe(III)dicitrate [periplasm] + H2O [cytosol] => Phosphate [cytosol] + ADP [cytosol] + 2 Citrate [cytosol] + Fe3+ [cytosol] + H+ [cytosol]
   Genes: EC55989_4963 and EC55989_4962 and EC55989_4961 and EC55989_4959

33. Ferric 2,3-dihydroxybenzoylserine transport via ABC system (periplasm)
   ATP [cytosol] + H2O [cytosol] + ferric 2,3-dihydroxybenzoylserine [periplasm] => ferric 2,3-dihydroxybenzoylserine [cytosol] + ADP [cytosol] + Phosphate [cytosol] + H+ [cytosol]
   Genes: EC55989_0584 and EC55989_0580 and EC55989_0582 and EC55989_0581

34. Release of Fe(III) from ferric 2,3-dihydroxybenzoylserine
   ferric 2,3-dihydroxybenzoylserine => Fe3+ + 2,3-dihydroxybenzoylserine  (cytosol)

35. Ferric-dicitrate transport via ABC system (periplasm)
   ATP [cytosol] + Fe(III)hydroxamate [periplasm] + H2O [cytosol] => Phosphate [cytosol] + ADP [cytosol] + Fe(III)hydroxamate [cytosol] + H+ [cytosol]
   Genes: EC55989_0147 and EC55989_0145 and EC55989_0146

36. Fe(III)hydroxamate reductase
   2 Fe(III)hydroxamate + FADH2 => 2 Fe(III)hydoxamate, unloaded + 2 Fe2+ + FAD + 2 H+  (cytosol)

37. Fe(III)hydroxamate unloaded secretion
   H+ [periplasm] + Fe(III)hydoxamate, unloaded [cytosol] => H+ [cytosol] + Fe(III)hydoxamate, unloaded [periplasm]

38. Fe(III)hydroxamate unloaded secretion (extracellular)
   H+ [periplasm] + Fe(III)hydoxamate, unloaded [periplasm] => Fe(III)hydoxamate, unloaded [extracellular] + H+ [cytosol]

39. Fe(III) hydroxamate Fe-loading reaction (spontaneaous)
   Fe(III)hydoxamate, unloaded + Fe3+ => Fe(III)hydroxamate  (extracellular)
   Genes: none (spontaneous)

40. Fe(III)hydroxamate reductase
   2 Fe(III)hydroxamate + Reduced FMN => 2 Fe(III)hydoxamate, unloaded + 2 Fe2+ + FMN + 2 H+  (cytosol)

41. Fe(III)hydroxamate reductase
   Reduced riboflavin + 2 Fe(III)hydroxamate => 2 Fe(III)hydoxamate, unloaded + 2 H+ + Riboflavin + 2 Fe2+  (cytosol)

42. Ferrichrome transport via ABC system (periplasm), EC 3.6.3.34
   ATP [cytosol] + H2O [cytosol] + Ferrichrome [periplasm] => Phosphate [cytosol] + ADP [cytosol] + Ferrichrome [cytosol] + H+ [cytosol]
   Genes: EC55989_0147 and EC55989_0145 and EC55989_0146

43. Ferrichrome reductase
   2 Ferrichrome + FADH2 => 2 Fe2+ + FAD + 2 H+ + 2 Ferrichrome minus Fe(III)  (cytosol)

44. Ferrichrome (minus Fe) secretion (to periplasm)
   H+ [periplasm] + Ferrichrome minus Fe(III) [cytosol] => H+ [cytosol] + Ferrichrome minus Fe(III) [periplasm]

45. Ferrichrome (minus Fe) secretion (to extracellular)
   H+ [periplasm] + Ferrichrome minus Fe(III) [periplasm] => Ferrichrome minus Fe(III) [extracellular] + H+ [cytosol]

46. Ferrichrome Fe(III)-loading reaction (spontaneous)
   Ferrichrome minus Fe(III) + Fe3+ => Ferrichrome  (extracellular)
   Genes: none (spontaneous)

47. Ferrichrome reductase
   Reduced FMN + 2 Ferrichrome => 2 Ferrichrome minus Fe(III) + 2 Fe2+ + FMN + 2 H+  (cytosol)

48. Ferrichrome reductase
   2 Ferrichrome + Reduced riboflavin => 2 Ferrichrome minus Fe(III) + 2 Fe2+ + 2 H+ + Riboflavin  (cytosol)

49. Fe-enterobactin transport via ABC system (periplasm), EC 3.6.3.34
   H2O [cytosol] + ATP [cytosol] + Fe-enterobactin [periplasm] => Fe-enterobactin [cytosol] + Phosphate [cytosol] + H+ [cytosol] + ADP [cytosol]
   Genes: EC55989_0584 and EC55989_0580 and EC55989_0582 and EC55989_0581

50. Enterochelin Esterase (Fe containing)
   Fe-enterobactin + 3 H2O => Fe3+ + 3 2,3-dihydroxybenzoylserine + 3 H+  (cytosol)
   Genes: EC55989_0576

51. Fe-enterobactin reduction (Fe(III)-unloading)
   2 Fe-enterobactin + FADH2 => FAD + 2 H+ + 2 Enterochelin + 2 Fe2+  (cytosol)

52. Enterochelin Esterase, EC 3.1.1
   3 H2O + Enterochelin => 3 2,3-dihydroxybenzoylserine + 3 H+  (cytosol)
   Genes: EC55989_0576

53. Enterobactin hydrolase
   H2O + Enterochelin => 2-3-dihydroxybenzoylserine trimer  (cytosol)
   Genes: EC55989_0576

54. Fe-enterobactin reduction (Fe(III)-unloading)
   2 Fe-enterobactin + Reduced FMN => 2 H+ + FMN + 2 Enterochelin + 2 Fe2+  (cytosol)

55. Fe-enterobactin reduction (Fe(III)-unloading)
   2 Fe-enterobactin + Reduced riboflavin => 2 H+ + 2 Fe2+ + Riboflavin + 2 Enterochelin  (cytosol)

56. Enterochelin transport (secretion periplasm)
   H+ [periplasm] + Enterochelin [periplasm] => Enterochelin [extracellular] + H+ [cytosol]
   Genes: EC55989_3451

57. Enterobactin Fe(III) binding (spontaneous)
   Enterochelin + Fe3+ => Fe-enterobactin  (extracellular)
   Genes: none (spontaneous)

58. Ferroxamine transport via ABC system (periplasm)
   ATP [cytosol] + ferroxamine [periplasm] + H2O [cytosol] => Phosphate [cytosol] + H+ [cytosol] + ADP [cytosol] + ferroxamine [cytosol]
   Genes: EC55989_0147 and EC55989_0145 and EC55989_0146

59. Ferroxamine reductase
   FADH2 + 2 ferroxamine => 2 ferroxamine minus Fe(3) + FAD + 2 H+ + 2 Fe2+  (cytosol)
   Genes: EC55989_5029

60. Ferroxamine (minus Fe3) secretion (to periplasm)
   H+ [periplasm] + ferroxamine minus Fe(3) [cytosol] => H+ [cytosol] + ferroxamine minus Fe(3) [periplasm]

61. Ferroxamine (minus Fe3) secretion (to extracellular)
   ferroxamine minus Fe(3) [periplasm] + H+ [periplasm] => ferroxamine minus Fe(3) [extracellular] + H+ [cytosol]

62. Ferroxamine Fe3-loading reaction (spontaneous)
   ferroxamine minus Fe(3) + Fe3+ => ferroxamine  (extracellular)
   Genes: none (spontaneous)

63. Ferroxamine reductase
   Reduced FMN + 2 ferroxamine => 2 ferroxamine minus Fe(3) + 2 H+ + FMN + 2 Fe2+  (cytosol)
   Genes: EC55989_5029

64. Ferroxamine reductase
   Reduced riboflavin + 2 ferroxamine => 2 H+ + 2 Fe2+ + Riboflavin + 2 ferroxamine minus Fe(3)  (cytosol)
   Genes: EC55989_5029

65. Mercury (Hg+2) ABC transporter (periplasm)
   H2O [cytosol] + ATP [cytosol] + Hg2+ [cytosol] => Hg2+ [periplasm] + ADP [cytosol] + H+ [cytosol] + Phosphate [cytosol]
   Genes: EC55989_3877

66. Hydrogen sulfide oxidation
   Hydrogen sulfide + 2 O2 => Sulfate + 2 H+  (cytosol)

67. Mercury (Hg+2) transport out via proton antiport (periplasm)
   H+ [periplasm] + Hg2+ [cytosol] => H+ [cytosol] + Hg2+ [periplasm]
   Genes: EC55989_4393

68. Magnesium (Mg+2) transport in/out via proton antiport (periplasm)
   2 H+ [cytosol] + magnesium [periplasm] <=> magnesium [cytosol] + 2 H+ [periplasm]

69. Magnesium (+2) transport in via diffusion
   magnesium [periplasm] => magnesium [cytosol]
   Genes: EC55989_4289

70. Magnesium (Mg+2) ABC transporter (ubtake, periplasm), EC 3.6.3.2
   ATP [cytosol] + magnesium [periplasm] + H2O [cytosol] => ADP [cytosol] + magnesium [cytosol] + H+ [cytosol] + Phosphate [cytosol]
   Genes: EC55989_4800

71. Molybdate transport via ABC system (periplasm), EC 3.6.3.29
   ATP [cytosol] + Molybdate [periplasm] + H2O [cytosol] => Phosphate [cytosol] + H+ [cytosol] + ADP [cytosol] + Molybdate [cytosol]
   Genes: (EC55989_0743 and EC55989_0744 and EC55989_0745) or (EC55989_2711 and EC55989_2713 and EC55989_2712 and EC55989_4395) or (EC55989_2711 and EC55989_2714 and EC55989_2713 and EC55989_2712)

72. Nitrious oxide transport (diffusion)
   Nitrous oxide [periplasm] <=> Nitrous oxide [cytosol]
   Genes: none (spontaneous)

73. Sodium proton antiporter (H:NA is 1.5) (periplasm)
   3 H+ [periplasm] + 2 Sodium [cytosol] => 2 Sodium [periplasm] + 3 H+ [cytosol]
   Genes: EC55989_1281

74. Sodium proton antiporter (H:NA is 2) (periplasm)
   Sodium [cytosol] + 2 H+ [periplasm] => 2 H+ [cytosol] + Sodium [periplasm]
   Genes: EC55989_0016

75. Sodium transport out via proton antiport (cytoplasm to periplasm)
   H+ [periplasm] + Sodium [cytosol] => H+ [cytosol] + Sodium [periplasm]
   Genes: EC55989_0887 or EC55989_1314

76. Ammonia reversible transport (periplasm)
   Ammonium [periplasm] <=> Ammonium [cytosol]
   Genes: EC55989_0465 (can also be spontaneous)

77. NO transport (diffusion)
   Nitric oxide [periplasm] <=> Nitric oxide [cytosol]
   Genes: none (spontaneous)

78. O2 transport via diffusion (periplasm)
   O2 [periplasm] <=> O2 [cytosol]
   Genes: none (spontaneous)

79. Phosphate reversible transport via symport (periplasm)
   H+ [periplasm] + Phosphate [periplasm] <=> H+ [cytosol] + Phosphate [cytosol]
   Genes: EC55989_3403 or EC55989_3403

80. Phosphate transport via ABC system (uptake, periplasm), EC 3.6.3.27
   ATP [cytosol] + Phosphate [periplasm] + H2O [cytosol] => ADP [cytosol] + H+ [cytosol] + 2 Phosphate [cytosol]
   Genes: EC55989_4197 and EC55989_4196 and EC55989_4198 and EC55989_4199

81. Selenate transport via proton symport (periplasm)
   2 H+ [periplasm] + Selenate [periplasm] => Selenate [cytosol] + 2 H+ [cytosol]
   Genes: EC55989_2711 and EC55989_2714 and EC55989_2713 and EC55989_2712

82. Selenate reductase
   Menaquinol 8 + Selenate => selenite + Menaquinone 8 + H2O  (cytosol)
   Genes: EC55989_1752 and EC55989_1752 and EC55989_1754 and EC55989_1755

83. Selenate glutathione reductase
   4 Reduced glutathione + selenite + 2 H+ => Oxidized glutathione + 3 H2O + Selenodiglutathione  (cytosol)

84. Selenate glutathione reductase II
   NADPH + Selenodiglutathione + H+ => Reduced glutathione + NADP+ + Glutathiolselenolate  (cytosol)

85. Selenate glutathione reductase III
   NADPH + Glutathiolselenolate => Reduced glutathione + NADP+ + Selenide  (cytosol)

86. Arsenate reductase, EC 1.20.4.1
   2 Reduced glutathione + arsenate => arsenite + H2O + Oxidized glutathione  (cytosol)
   Genes: EC55989_3944 and EC55989_1177

87. Selenite transport via proton symport (periplasm)
   H+ [periplasm] + selenite [periplasm] => selenite [cytosol] + H+ [cytosol]
   Genes: EC55989_2711 and EC55989_2714 and EC55989_2713 and EC55989_2712

88. SO2 transport via diffusion (periplasm)
   sulfur dioxide [periplasm] <=> sulfur dioxide [cytosol]
   Genes: none (spontaneous)

89. Sulfate transport in via proton symport (periplasm to cytoplasm)
   H+ [periplasm] + Sulfate [periplasm] => Sulfate [cytosol] + H+ [cytosol]
   Genes: EC55989_1302

90. Sulfate transport via ABC system (periplasm), EC 3.6.3.25
   ATP [cytosol] + H2O [cytosol] + Sulfate [periplasm] => Phosphate [cytosol] + Sulfate [cytosol] + ADP [cytosol] + H+ [cytosol]
   Genes: (EC55989_2711 and EC55989_2714 and EC55989_2713 and EC55989_2712) or (EC55989_0743 and EC55989_0744 and EC55989_0745) or (EC55989_2711 and EC55989_2713 and EC55989_2712 and EC55989_4395)

91. Thiosulfate transport via ABC system (periplasm), EC 3.6.3.25
   H2O [cytosol] + Thiosulfate [periplasm] + ATP [cytosol] => Thiosulfate [cytosol] + Phosphate [cytosol] + ADP [cytosol] + H+ [cytosol]
   Genes: (EC55989_2711 and EC55989_2714 and EC55989_2713 and EC55989_2712) or (EC55989_2711 and EC55989_2713 and EC55989_2712 and EC55989_4395)

92. Tungstate transport via ABC system (periplasm), EC 3.6.3.55
   tungstate [periplasm] + ATP [cytosol] + H2O [cytosol] => Phosphate [cytosol] + ADP [cytosol] + tungstate [cytosol] + H+ [cytosol]
   Genes: EC55989_0743 and EC55989_0744 and EC55989_0745

93. ENTERtex
   Enterochelin [periplasm] + H+ [periplasm] => Enterochelin [extracellular] + H+ [cytosol]
   Genes: EC55989_3451

94. Salmochelin S4 Fe III transport via ABC system periplasm
   ATP [cytosol] + Salmochelin-S4-Fe-III [periplasm] + H2O [cytosol] => Phosphate [cytosol] + Salmochelin-S4-Fe-III [cytosol] + H+ [cytosol] + ADP [cytosol]
   Genes: EC55989_0584 and EC55989_0580 and EC55989_0582 and EC55989_0581

95. Salmochelin S4 Fe III binding spontaneous
   Fe3+ + Salmochelin-S4 => Salmochelin-S4-Fe-III  (extracellular)
   Genes: none (spontaneous)

96. Salmochelin s2 Fe III sequestration
   Fe3+ + Salmochelin-S2 => Salmochelin-S2-Fe-III  (extracellular)
   Genes: none (spontaneous)

97. Salmochelin s2 Fe III transport via ABC system periplasm
   ATP [cytosol] + H2O [cytosol] + Salmochelin-S2-Fe-III [periplasm] => ADP [cytosol] + Salmochelin-S2-Fe-III [cytosol] + H+ [cytosol] + Phosphate [cytosol]
   Genes: EC55989_0584 and EC55989_0580 and EC55989_0582 and EC55989_0581

98. Cadmium (Cd+2) ABC transporter (periplasm), EC 3.6.3.3, 3.6.3.46
   Cadmium [cytosol] + H2O [cytosol] + ATP [cytosol] => Cadmium [periplasm] + Phosphate [cytosol] + ADP [cytosol] + H+ [cytosol]
   Genes: EC55989_3877

99. Cadmium (+2) transport in via permease (no H+)
   Cadmium [periplasm] => Cadmium [cytosol]
   Genes: EC55989_3455

100. Cadmium (Cd+2) transport out via proton antiport (periplasm)
   H+ [periplasm] + Cadmium [cytosol] => H+ [cytosol] + Cadmium [periplasm]
   Genes: EC55989_4393 or EC55989_0731

101. Cobalt (Co+2) ABC transporter (periplasm)
   Co2+ [cytosol] + H2O [cytosol] + ATP [cytosol] => Phosphate [cytosol] + ADP [cytosol] + Co2+ [periplasm] + H+ [cytosol]
   Genes: EC55989_3877

102. Cobalt transport in via permease (no H+)
   Co2+ [periplasm] => Co2+ [cytosol]
   Genes: EC55989_3455 or EC55989_4289

103. Cobalt (Co+2) transport out via proton antiport (periplasm)
   H+ [periplasm] + Co2+ [cytosol] => H+ [cytosol] + Co2+ [periplasm]
   Genes: EC55989_0731 or EC55989_4393

104. Potassium ABC transporter (periplasm), EC 3.6.3.10, 3.6.3.12
   H2O [cytosol] + potassium [periplasm] + ATP [cytosol] => potassium [cytosol] + Phosphate [cytosol] + ADP [cytosol] + H+ [cytosol]
   Genes: EC55989_0682 and EC55989_0681 and EC55989_0680

105. Potassium transport out via proton antiport (periplasm)
   H+ [periplasm] + potassium [cytosol] => potassium [periplasm] + H+ [cytosol]
   Genes: EC55989_1314 or EC55989_0887 or EC55989_3754 or EC55989_0047

106. Potassium transport in via proton symport (periplasm)
   H+ [periplasm] + potassium [periplasm] => potassium [cytosol] + H+ [cytosol]
   Genes: (EC55989_1453 and EC55989_3706 and EC55989_4324) or EC55989_1348 or EC55989_4222

107. Manganese (Mn+2) transport out via proton antiport (periplasm)
   Mn2+ [cytosol] + H+ [periplasm] => H+ [cytosol] + Mn2+ [periplasm]
   Genes: EC55989_4393 or EC55989_0731

108. Manganese transport in via permease (no H+)
   Mn2+ [periplasm] => Mn2+ [cytosol]
   Genes: EC55989_3455

109. Nickle (Ni+2) ABC transporter (periplasm), EC 3.6.3.24
   H2O [cytosol] + nickel [cytosol] + ATP [cytosol] => Phosphate [cytosol] + ADP [cytosol] + H+ [cytosol] + nickel [periplasm]
   Genes: EC55989_3877

110. Nickel (+2) transport in via permease (no H+)
   nickel [periplasm] => nickel [cytosol]
   Genes: EC55989_4289

111. Nickle (Ni+2) transport out via proton antiport (periplasm)
   nickel [cytosol] + H+ [periplasm] => nickel [periplasm] + H+ [cytosol]
   Genes: EC55989_4393 or EC55989_0731

112. Nickel transport via ABC system (uptake, periplasm), EC 3.6.3.24
   ATP [cytosol] + nickel [periplasm] + H2O [cytosol] => Phosphate [cytosol] + nickel [cytosol] + ADP [cytosol] + H+ [cytosol]
   Genes: (EC55989_3884 and EC55989_3885 and EC55989_3886 and EC55989_3887 and EC55989_3888) or EC55989_4800

113. Nitrite transport in via proton symport, reversible (periplasm)
   Nitrite [periplasm] + H+ [periplasm] <=> Nitrite [cytosol] + H+ [cytosol]
   Genes: EC55989_3773 or EC55989_1321

114. Nitrate transport in via nitrite antiport (periplasm)
   Nitrate [periplasm] + Nitrite [cytosol] => Nitrate [cytosol] + Nitrite [periplasm]
   Genes: EC55989_1321 or EC55989_1321

115. Zinc (Zn+2) ABC transporter, efflux (periplasm), EC 3.6.3.5
   H2O [cytosol] + ATP [cytosol] + Zinc [cytosol] => Phosphate [cytosol] + ADP [cytosol] + Zinc [periplasm] + H+ [cytosol]
   Genes: EC55989_3877

116. Zinc transport in via permease (no H+)
   Zinc [periplasm] => Zinc [cytosol]
   Genes: EC55989_3455

117. Zinc (Zn+2) transport out via proton antiport (periplasm)
   H+ [periplasm] + Zinc [cytosol] => H+ [cytosol] + Zinc [periplasm]
   Genes: EC55989_4393 or EC55989_0731

118. Zinc (Zn+2) transport via ABC system (periplasm), EC 3.6.3.5
   ATP [cytosol] + Zinc [periplasm] + H2O [cytosol] => Phosphate [cytosol] + H+ [cytosol] + ADP [cytosol] + Zinc [cytosol]
   Genes: EC55989_2036 and EC55989_2038 and EC55989_2037